Chloroalkane and chloroalkene degradation - Bacillus sp. RZ2MS9
KEGG pathway bacr00625
Organism: Bacillus sp. RZ2MS9 (Prokaryotes > Bacteria > Bacilli > Bacillus)
Projected from a reference pathway through KEGG orthologs, so not all of it need apply to this organism.
Only part of this genome's gene assignments is listed here.
Class: Metabolism > Xenobiotics biodegradation and metabolism

## Reactions
trans-3-Chloro-2-propene-1-ol => trans-3-Chloroallyl aldehyde. trans-3-Chloro-2-propene-1-ol + NAD+ <=> trans-3-Chloroallyl aldehyde + NADH + H+ (R05233, EC 1.1.1.1). Catalysed by acetaldehyde dehydrogenase / alcohol dehydrogenase: adhE (BHV55_21900).
cis-3-Chloro-2-propene-1-ol => cis-3-Chloroallyl aldehyde. cis-3-Chloro-2-propene-1-ol + NAD+ <=> cis-3-Chloroallyl aldehyde + NADH + H+ (R05234, EC 1.1.1.1). Catalysed by acetaldehyde dehydrogenase / alcohol dehydrogenase: adhE.
